Nicotinate and nicotinamide metabolism in an organism or community that the file does not name
Subsystem of SRR9220228.asm1 (Gibbons-Lab/2021_microbiome_course_data), a genome-scale metabolic model of an organism or community that the file does not name. It holds 3 reactions and 2 genes.
The model file names no subsystems; reactions are grouped by the subsystem or pathway that their identifiers have in BiGG, VMH, KEGG or MetaCyc, so a group may be only a fragment of its pathway.

1. L-aspartate oxidase, EC 1.4.1.21
   L-Aspartate + NAD+ -> 2 H+ + Iminoaspartate + NADH  (cytosol)
   Genes: k141_229_14

2. L-aspartate oxidase, EC 1.4.1.21
   L-Aspartate + NADP+ -> 2 H+ + Iminoaspartate + NADPH  (cytosol)
   Genes: k141_229_14

3. NAPRTase (rev), EC 2.4.2.11
   H+ + Nicotinate + 5-Phospho-alpha-D-ribose 1-diphosphate <-> Nicotinate D-ribonucleotide + Diphosphate  (cytosol)
   Genes: k141_216_249

Genes: k141_229_14, k141_216_249